AGORA 1.03 Prevotella oralis ATCC 33269: Histidine metabolism
Organism: Prevotella oralis ATCC 33269
12 reactions and 11 genes.

1. ATP phosphoribosyltransferase, EC 2.4.2.17
   ATP + 5-Phospho-alpha-D-ribose 1-diphosphate => Diphosphate + 1-(5-Phosphoribosyl)-ATP  (cytosol)
   Genes: 873533.3.peg.2139 or 873533.3.peg.2362

2. phosphoribosyl-ATP pyrophosphatase, EC 3.6.1.31
   H2O + 1-(5-Phosphoribosyl)-ATP => H+ + Diphosphate + 1-(5-Phosphoribosyl)-AMP  (cytosol)
   Genes: g.3533.peg.1014 and g.3533.peg.1014

3. phosphoribosyl-AMP cyclohydrolase, EC 3.5.4.19
   H2O + 1-(5-Phosphoribosyl)-AMP => 1-(5-Phosphoribosyl)-5-[(5-phosphoribosylamino)methylideneamino]imidazole-4-carboxamide  (cytosol)
   Genes: g.3533.peg.1014 and g.3533.peg.1014

4. 1-(5-phosphoribosyl)-5-[(5-phosphoribosylamino)methylideneamino)imidazole-4-carboxamide isomerase, EC 5.3.1.16
   1-(5-Phosphoribosyl)-5-[(5-phosphoribosylamino)methylideneamino]imidazole-4-carboxamide <=> 5-[(5-phospho-1-deoxyribulos-1-ylamino)methylideneamino]-1-(5-phosphoribosyl)imidazole-4-carboxamide  (cytosol)
   Genes: g.3533.peg.1735

5. Imidazole-glycerol-3-phosphate synthase, EC 2.4.2.-, 4.1.3.-, 4.3.2.
   L-glutamine + 5-[(5-phospho-1-deoxyribulos-1-ylamino)methylideneamino]-1-(5-phosphoribosyl)imidazole-4-carboxamide => 5-Amino-1-(5-Phospho-D-ribosyl)imidazole-4-carboxamide + D-erythro-1-(Imidazol-4-yl)glycerol 3-phosphate + L-glutamate(1-) + H+  (cytosol)
   Genes: 873533.3.peg.2361

6. imidazoleglycerol-phosphate dehydratase, EC 4.2.1.19
   D-erythro-1-(Imidazol-4-yl)glycerol 3-phosphate => H2O + 3-(Imidazol-4-yl)-2-oxopropyl phosphate  (cytosol)
   Genes: 873533.3.peg.2141

7. Histidinol-phosphate aminotransferase (EC 2.6.1.9)
   2-Oxoglutarate + L-Histidinol phosphate <=> L-glutamate(1-) + 3-(Imidazol-4-yl)-2-oxopropyl phosphate  (cytosol)
   Genes: 873533.3.peg.2137

8. formimidoylglutamase, EC 3.5.3.8
   N-Formimidoyl-L-glutamate + H2O + H+ => Formamide + L-glutamate(1-)  (cytosol)
   Genes: g.3533.peg.2029

9. histidinol-phosphatase, EC 3.1.3.15
   H2O + L-Histidinol phosphate => L-Histidinol + phosphate  (cytosol)
   Genes: 873533.3.peg.2141

10. histidinol dehydrogenase, EC 1.1.1.23
   H2O + L-Histidinol + 2 NAD+ => 3 H+ + L-histidine + 2 NADH  (cytosol)
   Genes: 873533.3.peg.2138 or 873533.3.peg.2364

11. L-histidinol:NAD+ oxidoreductase
   L-Histidinol + NAD+ <=> H+ + L-Histidinal + NADH  (cytosol)
   Genes: g.3533.peg.1922 or g.3533.peg.1922

12. L-histidinal:NAD+ oxidoreductase
   H2O + L-Histidinal + NAD+ => 2 H+ + L-histidine + NADH  (cytosol)
   Genes: g.3533.peg.1922 or g.3533.peg.1922